Pathway: Nucleotide metabolism - Limosilactobacillus mucosae
KEGG pathway lmu01232
Organism: Limosilactobacillus mucosae (Prokaryotes > Bacteria > Bacilli > Limosilactobacillus)
Genes are placed on KEGG's reference pathway by orthology. The organism may not use every step.
Class: Pathway map

Deoxyribonucleotide biosynthesis, ADP/GDP/CDP/UDP => dATP/dGTP/dCTP/dUTP (module M00053, complete in this genome)
(1) ADP => dADP. dADP + Thioredoxin disulfide + H2O <=> Thioredoxin + ADP (R02017, EC 1.17.4.1). Catalysed by ribonucleoside-diphosphate reductase alpha chain: LBLM1_09515; ribonucleoside-diphosphate reductase beta chain: LBLM1_09520.
(2) dADP <=> dATP. ATP + dADP <=> ADP + dATP (R01137, EC 2.7.4.6). Catalysed by nucleoside-diphosphate kinase: LBLM1_06120.
(3) New starting compound: GDP => dGDP. dGDP + Thioredoxin disulfide + H2O <=> GDP + Thioredoxin (R02019, EC 1.17.4.1). Catalysed by ribonucleoside-diphosphate reductase alpha chain: LBLM1_09515; ribonucleoside-diphosphate reductase beta chain: LBLM1_09520.
(4) dGDP <=> dGTP. ATP + dGDP <=> ADP + dGTP (R01857, EC 2.7.4.6). Catalysed by nucleoside-diphosphate kinase: LBLM1_06120.
(5) New starting compound: CDP => dCDP. dCDP + Thioredoxin disulfide + H2O <=> Thioredoxin + CDP (R02024, EC 1.17.4.1). Catalysed by ribonucleoside-diphosphate reductase alpha chain: LBLM1_09515; ribonucleoside-diphosphate reductase beta chain: LBLM1_09520.
(6) dCDP <=> dCTP. ATP + dCDP <=> ADP + dCTP (R02326, EC 2.7.4.6). Catalysed by nucleoside-diphosphate kinase: LBLM1_06120.
(7) New starting compound: UDP <=> dUDP. dUDP + Thioredoxin disulfide + H2O <=> Thioredoxin + UDP (R02018, EC 1.17.4.1). Catalysed by ribonucleoside-diphosphate reductase alpha chain: LBLM1_09515; ribonucleoside-diphosphate reductase beta chain: LBLM1_09520.
(8) dUDP <=> dUTP. ATP + dUDP <=> ADP + dUTP (R02331, EC 2.7.4.6). Catalysed by nucleoside-diphosphate kinase: LBLM1_06120.

Pyrimidine deoxyribonucleotide biosynthesis, UDP => dTTP (module M00938, complete in this genome)
(1) UDP <=> dUDP. Reaction R02018 (LBLM1_09515, LBLM1_09520), as in step 7 of module M00053.
(2) dUDP <=> dUTP. Reaction R02331 (LBLM1_06120), as in step 8 of module M00053.
(3) dUTP => dUMP. dUTP + H2O <=> dUMP + Diphosphate (R02100, EC 3.6.1.23). Catalysed by dUTP diphosphatase: LBLM1_09630.
(4) dUMP => dTMP. dUMP + 5,10-Methylenetetrahydrofolate <=> Dihydrofolate + dTMP (R02101, EC 2.1.1.45). Catalysed by thymidylate synthase: LBLM1_06615.
(5) dTMP => dTDP. ATP + dTMP <=> ADP + dTDP (R02094, EC 2.7.4.9). Catalysed by dTMP kinase: LBLM1_09480.
(6) dTDP <=> dTTP. ATP + dTDP <=> ADP + dTTP (R02093, EC 2.7.4.6). Catalysed by nucleoside-diphosphate kinase: LBLM1_06120.

Guanine ribonucleotide biosynthesis, IMP => GDP,GTP (module M00050, complete in this genome)
(1) IMP => Xanthosine 5'-phosphate. IMP + NAD+ + H2O <=> Xanthosine 5'-phosphate + NADH + H+ (R01130, EC 1.1.1.205). Catalysed by IMP dehydrogenase: LBLM1_10450.
(2) Xanthosine 5'-phosphate => GMP. ATP + Xanthosine 5'-phosphate + Ammonia <=> AMP + Diphosphate + GMP (R01230, EC 6.3.5.2). Catalysed by GMP synthase (glutamine-hydrolysing): LBLM1_00840. Alternatively: ATP + Xanthosine 5'-phosphate + L-Glutamine + H2O <=> AMP + Diphosphate + GMP + L-Glutamate (R01231, EC 6.3.5.2). Catalysed by GMP synthase (glutamine-hydrolysing): LBLM1_00840.
(3) GMP <=> GDP. ATP + GMP <=> ADP + GDP (R00332, EC 2.7.4.8). Catalysed by guanylate kinase: LBLM1_00770, LBLM1_03595.
(4) GDP <=> GTP. ATP + GDP <=> ADP + GTP (R00330, EC 2.7.4.6). Catalysed by nucleoside-diphosphate kinase: LBLM1_06120.

Pyrimidine ribonucleotide biosynthesis, UMP => UDP/UTP,CDP/CTP (module M00052, complete in this genome)
(1) UMP <=> UDP. ATP + UMP <=> ADP + UDP (R00158, EC 2.7.4.22). Catalysed by uridylate kinase: pyrH (LBLM1_07230).
(2) UDP <=> UTP. ATP + UDP <=> ADP + UTP (R00156, EC 2.7.4.6). Catalysed by nucleoside-diphosphate kinase: LBLM1_06120.
(3) UTP => CTP. ATP + UTP + Ammonia <=> ADP + Orthophosphate + CTP (R00571, EC 6.3.4.2). Catalysed by CTP synthase: LBLM1_09955. Alternatively: ATP + UTP + L-Glutamine + H2O <=> ADP + Orthophosphate + CTP + L-Glutamate (R00573, EC 6.3.4.2). Catalysed by CTP synthase: LBLM1_09955.
(4) CTP <=> CDP. ATP + CDP <=> ADP + CTP (R00570, EC 2.7.4.6). Catalysed by nucleoside-diphosphate kinase: LBLM1_06120.

Adenine ribonucleotide biosynthesis, IMP => ADP,ATP (module M00049, complete in this genome)
(1) IMP => N6-(1,2-Dicarboxyethyl)-AMP. GTP + IMP + L-Aspartate <=> GDP + Orthophosphate + N6-(1,2-Dicarboxyethyl)-AMP (R01135, EC 6.3.4.4). Catalysed by adenylosuccinate synthase: LBLM1_10640.
(2) N6-(1,2-Dicarboxyethyl)-AMP => AMP. N6-(1,2-Dicarboxyethyl)-AMP <=> Fumarate + AMP (R01083, EC 4.3.2.2). Catalysed by adenylosuccinate lyase: LBLM1_10265.
(3) AMP <=> ADP. ATP + AMP <=> 2 ADP (R00127, EC 2.7.4.3). Catalysed by adenylate kinase: LBLM1_01620.
(4) ADP <=> ATP. ATP + NDP <=> ADP + Nucleoside triphosphate (R00331, EC 2.7.4.6). Catalysed by nucleoside-diphosphate kinase: LBLM1_06120.

Guanine ribonucleotide degradation, GMP => Urate (module M00959, partly present)
(1) GMP => Guanosine. GMP + H2O <=> Guanosine + Orthophosphate (R01227, EC 3.1.3.5). Catalysed by 5'-nucleotidase: LBLM1_04805.
(2) Guanosine <=> Guanine. Guanosine + Orthophosphate <=> Guanine + alpha-D-Ribose 1-phosphate (R02147, EC 2.4.2.1). Catalysed by purine-nucleoside phosphorylase: LBLM1_02690.
(3) Guanine => Xanthine. Reaction R01676. No gene is listed for this step.
(4) Xanthine => Urate. Reaction R02103 or R02107. No gene is listed for this step.

Further reactions
* IMP => Inosine. IMP + H2O <=> Inosine + Orthophosphate (R01126, EC 3.1.3.5). Catalysed by 5'-nucleotidase: LBLM1_04805.
* AMP => Adenosine. AMP + H2O <=> Adenosine + Orthophosphate (R00183, EC 3.1.3.5). Catalysed by 5'-nucleotidase: LBLM1_04805.
* Inosine <=> Hypoxanthine. Inosine + Orthophosphate <=> Hypoxanthine + alpha-D-Ribose 1-phosphate (R01863, EC 2.4.2.1). Catalysed by purine-nucleoside phosphorylase: LBLM1_02690.
* Adenine <=> AMP. AMP + Diphosphate <=> Adenine + 5-Phospho-alpha-D-ribose 1-diphosphate (R00190, EC 2.4.2.7). Catalysed by adenine phosphoribosyltransferase: LBLM1_07645.
* Adenine => Hypoxanthine. Adenine + H2O <=> Hypoxanthine + Ammonia (R01244, EC 3.5.4.2). Catalysed by adenine deaminase: LBLM1_07690.
* Hypoxanthine => IMP. IMP + Diphosphate <=> Hypoxanthine + 5-Phospho-alpha-D-ribose 1-diphosphate (R01132, EC 2.4.2.8). Catalysed by hypoxanthine phosphoribosyltransferase: LBLM1_09860.
* GMP => IMP. IMP + Ammonia + NADP+ <=> GMP + NADPH + H+ (R01134, EC 1.7.1.7). Catalysed by GMP reductase: LBLM1_10645.
* dGMP => Deoxyguanosine. dGMP + H2O <=> Deoxyguanosine + Orthophosphate (R01968, EC 3.1.3.5). Catalysed by 5'-nucleotidase: LBLM1_04805.
* Deoxyguanosine <=> Guanine. Deoxyguanosine + Orthophosphate <=> Guanine + 2-Deoxy-D-ribose 1-phosphate (R01969, EC 2.4.2.1). Catalysed by purine-nucleoside phosphorylase: LBLM1_02690.
* Guanine => GMP. GMP + Diphosphate <=> Guanine + 5-Phospho-alpha-D-ribose 1-diphosphate (R01229, EC 2.4.2.22, 2.4.2.8). Catalysed by hypoxanthine phosphoribosyltransferase: LBLM1_09860; xanthine phosphoribosyltransferase: LBLM1_01690.
* dGMP <=> dGDP. ATP + dGMP <=> ADP + dGDP (R02090, EC 2.7.4.8). Catalysed by guanylate kinase: LBLM1_00770, LBLM1_03595.
* Cytosine => Uracil. Cytosine + H2O <=> Uracil + Ammonia (R00974, EC 3.5.4.1). Catalysed by cytosine/creatinine deaminase: LBLM1_06855.
* Uracil => UMP. UMP + Diphosphate <=> Uracil + 5-Phospho-alpha-D-ribose 1-diphosphate (R00966, EC 2.4.2.9). Catalysed by uracil phosphoribosyltransferase: LBLM1_08645; pyrimidine operon attenuation protein / uracil phosphoribosyltransferase: LBLM1_06595, LBLM1_10635.
* UMP => Uridine. UMP + H2O <=> Uridine + Orthophosphate (R00963, EC 3.1.3.5). Catalysed by 5'-nucleotidase: LBLM1_04805.
* Uridine => UMP. ATP + Uridine <=> ADP + UMP (R00964, EC 2.7.1.48). Catalysed by uridine kinase: LBLM1_03165.
* Uridine => UMP. GTP + Uridine <=> GDP + UMP (R00968, EC 2.7.1.48). Catalysed by uridine kinase: LBLM1_03165.
* Uridine => Uracil. Uridine + H2O <=> Uracil + D-Ribose (R01080, EC 3.2.2.3, 3.2.2.8). Catalysed by pyrimidine-specific ribonucleoside hydrolase: LBLM1_05045.
* Uridine <=> Uracil. Uridine + Orthophosphate <=> Uracil + alpha-D-Ribose 1-phosphate (R01876, EC 2.4.2.2). Catalysed by pyrimidine-nucleoside phosphorylase: deoA (LBLM1_02685).
* CMP => Cytidine. CMP + H2O <=> Cytidine + Orthophosphate (R00511, EC 3.1.3.5). Catalysed by 5'-nucleotidase: LBLM1_04805.
* Cytidine => CMP. ATP + Cytidine <=> ADP + CMP (R00513, EC 2.7.1.48). Catalysed by uridine kinase: LBLM1_03165.
* CMP <=> CDP. ATP + CMP <=> ADP + CDP (R00512, EC 2.7.4.25). Catalysed by CMP/dCMP kinase: LBLM1_06655.
* Cytidine => CMP. GTP + Cytidine <=> GDP + CMP (R00517, EC 2.7.1.48). Catalysed by uridine kinase: LBLM1_03165.
* Cytidine => Cytosine. Cytidine + H2O <=> Cytosine + D-Ribose (R02137, EC 3.2.2.8). Catalysed by pyrimidine-specific ribonucleoside hydrolase: LBLM1_05045.
* Cytidine <=> Cytosine. Cytidine + Orthophosphate <=> Cytosine + alpha-D-Ribose 1-phosphate (R02296, EC 2.4.2.2). Catalysed by pyrimidine-nucleoside phosphorylase: deoA.
* dCMP => dUMP. dCMP + H2O <=> dUMP + Ammonia (R01663, EC 3.5.4.12). Catalysed by dCMP deaminase: LBLM1_07735.
* dUMP => dUDP. ATP + dUMP <=> ADP + dUDP (R02098, EC 2.7.4.9). Catalysed by dTMP kinase: LBLM1_09480.
* dUMP => Deoxyuridine. dUMP + H2O <=> Deoxyuridine + Orthophosphate (R02102, EC 3.1.3.5). Catalysed by 5'-nucleotidase: LBLM1_04805.
* Deoxyuridine => dUMP. ATP + Deoxyuridine <=> ADP + dUMP (R02099, EC 2.7.1.21). Catalysed by thymidine kinase: LBLM1_08665, LBLM1_11290.
* dCMP => Deoxycytidine. dCMP + H2O <=> Deoxycytidine + Orthophosphate (R01664, EC 3.1.3.5). Catalysed by 5'-nucleotidase: LBLM1_04805.
* dCMP <=> dCDP. ATP + dCMP <=> ADP + dCDP (R01665, EC 2.7.4.25). Catalysed by CMP/dCMP kinase: LBLM1_06655.
* dTMP => Thymidine. dTMP + H2O <=> Thymidine + Orthophosphate (R01569, EC 3.1.3.5). Catalysed by 5'-nucleotidase: LBLM1_04805.
* Thymidine => dTMP. ATP + Thymidine <=> ADP + dTMP (R01567, EC 2.7.1.21). Catalysed by thymidine kinase: LBLM1_08665, LBLM1_11290.
* Thymidine <=> Thymine. Thymidine + Orthophosphate <=> Thymine + 2-Deoxy-D-ribose 1-phosphate (R01570, EC 2.4.2.2). Catalysed by pyrimidine-nucleoside phosphorylase: deoA.
* Adenosine <=> Adenine. Adenosine + Orthophosphate <=> Adenine + alpha-D-Ribose 1-phosphate (R01561, EC 2.4.2.1). Catalysed by purine-nucleoside phosphorylase: LBLM1_02690.
* Xanthine => Xanthosine 5'-phosphate. Xanthosine 5'-phosphate + Diphosphate <=> Xanthine + 5-Phospho-alpha-D-ribose 1-diphosphate (R02142, EC 2.4.2.22, 2.4.2.8). Catalysed by hypoxanthine phosphoribosyltransferase: LBLM1_09860; xanthine phosphoribosyltransferase: LBLM1_01690.
* Xanthosine 5'-phosphate => Xanthosine. Xanthosine 5'-phosphate + H2O <=> Xanthosine + Orthophosphate (R02719, EC 3.1.3.5). Catalysed by 5'-nucleotidase: LBLM1_04805.
* Xanthosine <=> Xanthine. Xanthosine + Orthophosphate <=> Xanthine + alpha-D-Ribose 1-phosphate (R02297, EC 2.4.2.1). Catalysed by purine-nucleoside phosphorylase: LBLM1_02690.
* ATP => dATP. ATP + Formate <=> dATP + CO2 + H2O (R11634, EC 1.1.98.6). Catalysed by ribonucleoside-triphosphate reductase (formate): LBLM1_02265.
* GTP => dGTP. GTP + Formate <=> dGTP + CO2 + H2O (R11633, EC 1.1.98.6). Catalysed by ribonucleoside-triphosphate reductase (formate): LBLM1_02265.
* UTP => dUTP. UTP + Formate <=> dUTP + CO2 + H2O (R11635, EC 1.1.98.6). Catalysed by ribonucleoside-triphosphate reductase (formate): LBLM1_02265.
* CTP => dCTP. CTP + Formate <=> dCTP + CO2 + H2O (R11636, EC 1.1.98.6). Catalysed by ribonucleoside-triphosphate reductase (formate): LBLM1_02265.
* XTP => Xanthosine 5'-phosphate. XTP + H2O <=> Xanthosine 5'-phosphate + Diphosphate (R02720, EC 3.6.1.66). Catalysed by XTP/dITP diphosphohydrolase: LBLM1_02595, LBLM1_08270.
* dIDP <=> dITP. ATP + dIDP <=> ADP + dITP (R03530, EC 2.7.4.6). Catalysed by nucleoside-diphosphate kinase: LBLM1_06120.
* dITP => 2'-Deoxyinosine 5'-phosphate. dITP + H2O <=> 2'-Deoxyinosine 5'-phosphate + Diphosphate (R03531, EC 3.6.1.66). Catalysed by XTP/dITP diphosphohydrolase: LBLM1_02595, LBLM1_08270.
* 2'-Deoxyinosine 5'-phosphate => Deoxyinosine. 2'-Deoxyinosine 5'-phosphate + H2O <=> Deoxyinosine + Orthophosphate (R12958, EC 3.1.3.5). Catalysed by 5'-nucleotidase: LBLM1_04805.
* Deoxyinosine <=> Hypoxanthine. Deoxyinosine + Orthophosphate <=> Hypoxanthine + 2-Deoxy-D-ribose 1-phosphate (R02748, EC 2.4.2.1). Catalysed by purine-nucleoside phosphorylase: LBLM1_02690.
* IDP <=> ITP. ATP + IDP <=> ADP + ITP (R00722, EC 2.7.4.6). Catalysed by nucleoside-diphosphate kinase: LBLM1_06120.
* dAMP <=> dADP. ATP + dAMP <=> ADP + dADP (R01547, EC 2.7.4.3). Catalysed by adenylate kinase: LBLM1_01620.
* dAMP => Deoxyadenosine. dAMP + H2O <=> Deoxyadenosine + Orthophosphate (R02088, EC 3.1.3.5). Catalysed by 5'-nucleotidase: LBLM1_04805.
* Deoxyadenosine <=> Adenine. Deoxyadenosine + Orthophosphate <=> Adenine + 2-Deoxy-D-ribose 1-phosphate (R02557, EC 2.4.2.1). Catalysed by purine-nucleoside phosphorylase: LBLM1_02690.

Modules complete in this genome
* Adenine ribonucleotide biosynthesis, IMP => ADP,ATP (M00049)
* Guanine ribonucleotide biosynthesis, IMP => GDP,GTP (M00050)
* Pyrimidine ribonucleotide biosynthesis, UMP => UDP/UTP,CDP/CTP (M00052)
* Deoxyribonucleotide biosynthesis, ADP/GDP/CDP/UDP => dATP/dGTP/dCTP/dUTP (M00053)
* Pyrimidine deoxyribonucleotide biosynthesis, UDP => dTTP (M00938)
